One subsystem of Psychrobacter_sp__A1_bc48__testmultiplegenomes_RAST_fbamodel_SEED_model (TheMEMOLab/SalmonMicrobialGenomeAtlas_SMGA), a genome-scale metabolic model of Psychrobacter sp.: 9 reactions and 11 genes.
The model file names no subsystems; reactions are grouped by the subsystem or pathway that their identifiers have in BiGG, VMH, KEGG or MetaCyc, so a group may be only a fragment of its pathway.

1. phosphate oxaloacetate carboxy lyase adding phosphatephosphoenolpyruvate forming, EC 4.1.1.31
   Phosphate + Oxaloacetate + H+ ⇌ H2O + CO2 + Phosphoenolpyruvate  (cytosol_0)
   Genes: Psychrobacter_sp._A1_bc48__testmultiplegenomes.RAST.CDS.1817

2. S Lactoylglutathione hydrolase, EC 3.1.2.6
   H2O + (R)-S-Lactoylglutathione → GSH + H+ + D-Lactate  (cytosol_0)
   Genes: Psychrobacter_sp._A1_bc48__testmultiplegenomes.RAST.CDS.1661

3. S Lactoylglutathione methylglyoxal lyase isomerizing, EC 4.4.1.5
   (R)-S-Lactoylglutathione ⇌ GSH + 2-Oxopropanal  (cytosol_0)
   Genes: Psychrobacter_sp._A1_bc48__testmultiplegenomes.RAST.CDS.485 or Psychrobacter_sp._A1_bc48__testmultiplegenomes.RAST.CDS.544

4. Lactate NAD plus oxidoreductase, EC 1.1.1.28
   NAD + D-Lactate ⇌ NADH + Pyruvate + H+  (cytosol_0)
   Genes: Psychrobacter_sp._A1_bc48__testmultiplegenomes.RAST.CDS.1819

5. ATP:pyruvate,water phosphotransferase, EC 2.7.9.2
   H2O + ATP + Pyruvate → Phosphate + AMP + Phosphoenolpyruvate + 3 H+  (cytosol_0)
   Genes: Psychrobacter_sp._A1_bc48__testmultiplegenomes.RAST.CDS.1314

6. (S)-Lactate:ferricytochrome-c 2-oxidoreductase, EC 1.1.2.3
   Pyruvate + 2 H+ + 2 Cytochrome c2+ → 2 Cytochrome c3+ + L-Lactate  (cytosol_0)
   Genes: Psychrobacter_sp._A1_bc48__testmultiplegenomes.RAST.CDS.1818 or Psychrobacter_sp._A1_bc48__testmultiplegenomes.RAST.CDS.2603

7. acetyl CoA glyoxylate C acetyltransferase thioester hydrolysing carboxymethyl forming, EC 2.3.3.9, 4.1.3.2
   H2O + Acetyl-CoA + Glyoxalate → CoA + H+ + L-Malate  (cytosol_0)
   Genes: Psychrobacter_sp._A1_bc48__testmultiplegenomes.RAST.CDS.2594

8. S malate NAD plus oxidoreductase decarboxylating, EC 1.1.1.38, 1.1.1.39
   NAD + L-Malate → NADH + CO2 + Pyruvate  (cytosol_0)
   Genes: Psychrobacter_sp._A1_bc48__testmultiplegenomes.RAST.CDS.1458

9. (S)-Malate:NADP+ oxidoreductase(oxaloacetate-decarboxylating), EC 1.1.1.40
   NADP + L-Malate → NADPH + CO2 + Pyruvate  (cytosol_0)
   Genes: Psychrobacter_sp._A1_bc48__testmultiplegenomes.RAST.CDS.1504

Subsystem: Pyruvate metabolism